One subsystem of ZS_bin_23_pep (JianfengLiu1/Biohydrogen_GEMs_iMeta), a genome-scale metabolic model of an organism or community that the file does not name: 7 reactions and 7 genes.
The model file names no subsystems; reactions are grouped by the subsystem or pathway that their identifiers have in BiGG, VMH, KEGG or MetaCyc, so a group may be only a fragment of its pathway.

1. Alanyl aminopeptidase (cys-gly), EC 3.4.11.1, 3.4.11.2, 3.4.11.23, 3.4.13.-, 3.4.13.18
   Cys Gly + H2O -> L-Cysteine + Glycine  (cytosol)
   Genes: ZS_bin_23_GM000261
   Rhea 28783, 28784; KEGG R00899; MetaNetX MNXR95828

2. Sulfate adenyltransferase, EC 2.7.7.4
   ATP + GTP + H2O + Sulfate -> Adenosine 5'-phosphosulfate + GDP + Phosphate + Diphosphate  (cytosol)
   Genes: ZS_bin_23_GM000532
   MetaNetX MNXR104241

3. Adenylyl-sulfate kinase, EC 2.7.1.25
   Adenosine 5'-phosphosulfate + ATP -> ADP + H+ + 3'-Phosphoadenylyl sulfate  (cytosol)
   Genes: ZS_bin_23_GM000531 or ZS_bin_23_GM000533 or (ZS_bin_23_GM000531 and ZS_bin_23_GM000532)
   Rhea 24152, 24153; KEGG R00509; MetaNetX MNXR95159

4. Phosphoadenylyl-sulfate reductase (thioredoxin), EC 1.8.4.8
   3'-Phosphoadenylyl sulfate + Reduced thioredoxin -> 2 H+ + Adenosine 3',5'-bisphosphate + Sulfite + Oxidized thioredoxin  (cytosol)
   Genes: ZS_bin_23_GM000877
   KEGG R02021; MetaNetX MNXR102376

5. 3',5'-bisphosphate nucleotidase, EC 3.1.3.7, 3.1.3.97
   H2O + Adenosine 3',5'-bisphosphate -> AMP + Phosphate  (cytosol)
   Rhea 10040, 10041; KEGG R00188; MetaNetX MNXR96321

6. Serine O-acetyltransferase, EC 2.3.1.30
   Acetyl-CoA + L-Serine <-> O-Acetyl-L-serine + CoA  (cytosol)
   Genes: ZS_bin_23_GM000197
   Rhea 24560, 24561; KEGG R00586; MetaNetX MNXR104275

7. Cysteine synthase, EC 2.5.1.47, 2.5.1.65
   O-Acetyl-L-serine + Hydrogen sulfide -> Acetate + L-Cysteine + H+  (cytosol)
   Genes: ZS_bin_23_GM000398
   Rhea 14829, 14830; KEGG R00897; MetaNetX MNXR97007

Genes: ZS_bin_23_GM000531, ZS_bin_23_GM000533, ZS_bin_23_GM000532, ZS_bin_23_GM000261, ZS_bin_23_GM000398, ZS_bin_23_GM000877, ZS_bin_23_GM000197

Subsystem: Cysteine Metabolism